Cholesterol metabolism in Staphylococcus aureus M0769
Subsystem of AGORA2 Staphylococcus aureus M0769, a genome-scale metabolic model of Staphylococcus aureus M0769, version 2.01. It holds 6 reactions and 5 genes.

reaction | equation | compartment | EC | gene rule | PMID
Dimethylallyltranstransferase | Dimethylallyl diphosphate + Isopentenyl diphosphate -> Geranyl diphosphate + Diphosphate | cytosol | 2.5.1.1 | U3C_RS11095 and unknown genes | -
Geranyltranstransferase | Geranyl diphosphate + Isopentenyl diphosphate -> Farnesyl diphosphate + Diphosphate | cytosol | 2.5.1.10 | unknown genes and U3C_RS11095 | -
farnesyl-diphosphate:farnesyl-diphosphate farnesyltransferase (4,4-diapophytoene forming) | 2 Farnesyl diphosphate -> Dehydrosqualene + 2 Diphosphate | cytosol | - | U3C_RS16560 | -
Farnesyltranstransferase | Farnesyl diphosphate + Isopentenyl diphosphate -> 2-trans,6-trans,10-trans-geranylgeranyl diphosphate(3-) + Diphosphate | cytosol | 2.5.1.29 | U3C_RS10840 or U3C_RS10850 | -
Farnesyltranstransferase (Trans, Trans, Cis-Geranylgeranyl Diphosphate-Generating) | Farnesyl diphosphate + Isopentenyl diphosphate -> Diphosphate + trans,trans,cis-Geranylgeranyl diphosphate | cytosol | 2.5.1.- | U3C_RS09815 | -
(R)-Mevalonate:NADP+ Oxidoreductase (Coa Acylating) | CoA + (R)-mevalonate + 2 NADP+ <-> 2 H+ + Hydroxymethylglutaryl-CoA + 2 NADPH | cytosol | 1.1.1.34 | - | -